Path2Models BMID000000140682: Pyrimidine metabolism
Organism: Zygosaccharomyces rouxii (strain ATCC 2623 / CBS 732 / NBRC 1130 / NCYC 568 / NRRL Y-229)
65 reactions and 71 genes.
The model assigns no subsystems; reactions are grouped by the KEGG pathway of their KEGG reaction, so a group may be only a fragment of its pathway. Arrows are two-way because the pipeline did not curate directions.

- orotate + succinate(2-) <=> (S)-dihydroorotate + fumarate(2-) in the intracellular. (S)-dihydroorotate:fumarate oxidoreductase (EC 1.3.98.1), encoded by ZYRO0C08998g or ZYRO0D00396g.
- H2O + (S)-dihydroorotate <=> H(+) + N-carbamoyl-L-aspartate(2-) in the intracellular. (S)-dihydroorotate amidohydrolase (EC 3.5.2.3), encoded by ZYRO0B13464g.
- H(+) + N-carbamoyl-L-aspartate(2-) + phosphate <=> carbamoyl phosphate(2-) + L-aspartate(1-) in the intracellular. carbamoyl-phosphate:L-aspartate carbamoyltransferase (EC 2.1.3.2), encoded by ZYRO0D03300g.
- H2O + 2 ATP + L-glutamine zwitterion + bicarbonate <=> 2 H(+) + carbamoyl phosphate(2-) + 2 ADP + L-glutamate + phosphate in the intracellular. hydrogen-carbonate:L-glutamine amido-ligase (ADP-forming, carbamate-phosphorylating) (EC 6.3.5.5), encoded by ZYRO0D03300g or ZYRO0F12276g or ZYRO0G18128g.
- 2 H(+) + CTP(3-) + ADP + L-glutamate + phosphate <=> UTP (3-) + H2O + ATP + L-glutamine zwitterion in the intracellular. UTP:L-glutamine amido-ligase (ADP-forming) (EC 6.3.4.2), encoded by ZYRO0G17776g.
- diphosphate(3-) + A 3'-phosphopolynucleotide <=> UTP (3-) + A 3'-phosphopolynucleotide in the intracellular. UTP:RNA uridylyltransferase (EC 2.7.7.48, 2.7.7.52, 2.7.7.6), encoded by ZYRO0A10582g or ZYRO0B06006g or ZYRO0B09878g or ZYRO0C07502g or ZYRO0C12364g or ZYRO0C13574g or ZYRO0D00814g or ZYRO0D00880g or ZYRO0D02178g or ZYRO0D02992g or ZYRO0D04510g or ZYRO0D04532g or ZYRO0D11726g or ZYRO0D11770g or ZYRO0D15796g or ZYRO0E02838g or ZYRO0E04114g or ZYRO0F01848g or ZYRO0F05918g or ZYRO0F06226g or ZYRO0F06644g or ZYRO0F09856g or ZYRO0F11066g or ZYRO0F11286g or ZYRO0F13728g or ZYRO0F15994g or ZYRO0G01892g or ZYRO0G05038g or ZYRO0G05786g or ZYRO0G08800g.
- A 3'-phosphopolynucleotide + CTP(3-) <=> diphosphate(3-) + A 3'-phosphopolynucleotide in the intracellular. CTP:RNA cytidylyltransferase (DNA-directed) (EC 2.7.7.48, 2.7.7.6), encoded by ZYRO0A10582g or ZYRO0B06006g or ZYRO0B09878g or ZYRO0C07502g or ZYRO0C12364g or ZYRO0C13574g or ZYRO0D00814g or ZYRO0D00880g or ZYRO0D02178g or ZYRO0D02992g or ZYRO0D04510g or ZYRO0D04532g or ZYRO0D11726g or ZYRO0D11770g or ZYRO0D15796g or ZYRO0E02838g or ZYRO0E04114g or ZYRO0F01848g or ZYRO0F05918g or ZYRO0F06226g or ZYRO0F06644g or ZYRO0F09856g or ZYRO0F11066g or ZYRO0F11286g or ZYRO0F13728g or ZYRO0F15994g or ZYRO0G01892g or ZYRO0G05038g or ZYRO0G05786g or ZYRO0G08800g.
- orotate + 5-phosphoribosyl diphosphate <=> diphosphate(3-) + orotidine 5'-phosphate(3-) in the intracellular. Orotidine-5'-phosphate:diphosphate phospho-alpha-D-ribosyl-transferase (EC 2.4.2.10), encoded by ZYRO0G13816g.
- H(+) + orotidine 5'-phosphate(3-) <=> CO(2) + UMP(2-) in the intracellular. orotidine-5'-phosphate carboxy-lyase (UMP-forming) (EC 4.1.1.23), encoded by ZYRO0E03366g.
- UDP + ADP <=> ATP + UMP(2-) in the intracellular. ATP:UMP phosphotransferase (EC 2.7.4.14, 2.7.4.22, 2.7.4.25, 2.7.4.4), encoded by ZYRO0D00528g.
- UDP + H2O <=> H(+) + UMP(2-) + phosphate in the intracellular. UDP phosphohydrolase (EC 3.1.3.31, 3.6.1.15, 3.6.1.22, 3.6.1.42, 3.6.1.5, 3.6.1.6, 3.6.1.9, 3.6.4.9), encoded by ZYRO0D09570g.
- uracil + 5-phosphoribosyl diphosphate <=> diphosphate(3-) + UMP(2-) in the intracellular. UMP:diphosphate phospho-alpha-D-ribosyltransferase (EC 2.4.2.9), encoded by ZYRO0G05698g.
- diphosphate(3-) + DNA <=> dCTP(3-) + DNA in the intracellular. Deoxycytidine triphosphate:DNA deoxynucleotidyltransferase (DNA-directed) (EC 2.7.7.7), encoded by ZYRO0A07524g or ZYRO0B09592g or ZYRO0D01166g or ZYRO0D06864g or ZYRO0D15114g or ZYRO0E02948g or ZYRO0E06292g or ZYRO0F01738g or ZYRO0F16412g or ZYRO0G13200g or ZYRO0G20878g or ZYRO0C15202g or ZYRO0D04246g or ZYRO0F07766g.
- 2 H(+) + dCDP + UMP(2-) <=> uridine + dCTP(3-) in the intracellular. dCTP:uridine 5'-phosphotransferase (EC 2.7.1.48), encoded by ZYRO0D09020g.
- 2 H(+) + CMP + dCDP <=> cytidine + dCTP(3-) in the intracellular. dCTP:cytidine 5'-phosphotransferase (EC 2.7.1.48), encoded by ZYRO0D09020g.
- H(+) + CMP + ADP <=> ATP + cytidine in the intracellular. ATP:cytidine 5'-phosphotransferase (EC 2.7.1.-, 2.7.1.48, 2.7.1.76), encoded by ZYRO0D09020g.
- 2 H(+) + UDP + CMP <=> UTP (3-) + cytidine in the intracellular. UTP:cytidine 5'-phosphotransferase (EC 2.7.1.48), encoded by ZYRO0D09020g.
- H(+) + cytidine + GTP <=> H(+) + GDP(2-) + CMP in the intracellular. GTP:cytidine 5'-phosphotransferase (EC 2.7.1.-, 2.7.1.48), encoded by ZYRO0D09020g.
- H(+) + uridine + GTP <=> H(+) + GDP(2-) + UMP(2-) in the intracellular. GTP:uridine 5'-phosphotransferase (EC 2.7.1.48), encoded by ZYRO0D09020g.
- H(+) + ADP + UMP(2-) <=> uridine + ATP in the intracellular. ATP:uridine 5'-phosphotransferase (EC 2.7.1.48), encoded by ZYRO0D09020g.
- 2 H(+) + UDP + UMP(2-) <=> UTP (3-) + uridine in the intracellular. UTP:uridine 5'-phosphotransferase (EC 2.7.1.48), encoded by ZYRO0D09020g.
- 2 H(+) + UMP(2-) + IDP <=> uridine + ITP(3-) in the intracellular. ITP:uridine 5'-phosphotransferase (EC 2.7.1.48), encoded by ZYRO0D09020g.
- 2 H(+) + CMP + IDP <=> cytidine + ITP(3-) in the intracellular. ITP:cytidine 5'-phosphotransferase (EC 2.7.1.48), encoded by ZYRO0D09020g.
- H(+) + CMP + dADP <=> dATP + cytidine in the intracellular. dATP:cytidine 5'-phosphotransferase (EC 2.7.1.48), encoded by ZYRO0D09020g.
- 2 H(+) + CMP + dGDP <=> cytidine + dGTP(3-) in the intracellular. dGTP:cytidine 5'-phosphotransferase (EC 2.7.1.48), encoded by ZYRO0D09020g.
- 2 H(+) + dTDP + CMP <=> cytidine + dTTP(3-) in the intracellular. dTTP:cytidine 5'-phosphotransferase (EC 2.7.1.48), encoded by ZYRO0D09020g.
- 2 H(+) + CMP + dUDP <=> cytidine + dUTP(3-) in the intracellular. dUTP:cytidine 5'-phosphotransferase (EC 2.7.1.48), encoded by ZYRO0D09020g.
- H(+) + H2O + cytidine <=> NH4(+) + uridine in the intracellular. Cytidine aminohydrolase (EC 3.5.4.5), encoded by ZYRO0C04136g.
- 2 H(+) + CTP(3-) + ADP + phosphate <=> UTP (3-) + NH4(+) + ATP in the intracellular. UTP:ammonia ligase (ADP-forming) (EC 6.3.4.2), encoded by ZYRO0G17776g.
- H(+) + H2O + cytosine <=> NH4(+) + uracil in the intracellular. Cytosine aminohydrolase (EC 3.5.4.1), encoded by ZYRO0C16148g.
- H(+) + H2O + dCMP(2-) <=> NH4(+) + dUMP in the intracellular. dCMP aminohydrolase (EC 3.5.4.12, 3.5.4.14), encoded by ZYRO0G04972g.
- H2O + dUTP(3-) <=> H(+) + diphosphate(3-) + dUMP in the intracellular. dUTP nucleotidohydrolase (EC 3.6.1.19, 3.6.1.23), encoded by ZYRO0D15356g.
- dUDP + ADP <=> dUMP + ATP in the intracellular. ATP:dUMP phosphotransferase (EC 2.7.4.14, 2.7.4.22, 2.7.4.25, 2.7.4.4, 2.7.4.9, 2.7.4.-), encoded by ZYRO0G04554g.
- (6R)-5,10-methylenetetrahydrofolate + dUMP <=> dTMP + dihydrofolate(2-) in the intracellular. 5,10-Methylenetetrahydrofolate:dUMP C-methyltransferase (EC 2.1.1.45), encoded by ZYRO0A11704g.
- dTDP + ADP <=> dTMP + ATP in the intracellular. ATP:dTMP phosphotransferase (EC 2.7.4.12, 2.7.4.9), encoded by ZYRO0G04554g.
- dTDP + H2O <=> H(+) + dTMP + phosphate in the intracellular. dTDP phosphohydrolase (EC 3.1.3.2, 3.6.1.15, 3.6.1.5), encoded by ZYRO0D09570g.
- diphosphate(3-) + DNA <=> dTTP(3-) + DNA in the intracellular. deoxythymidine triphosphate:DNA deoxynucleotidyltransferase (DNA-directed) (EC 2.7.7.7), encoded by ZYRO0A07524g or ZYRO0B09592g or ZYRO0D01166g or ZYRO0D06864g or ZYRO0D15114g or ZYRO0E02948g or ZYRO0E06292g or ZYRO0F01738g or ZYRO0F16412g or ZYRO0G13200g or ZYRO0G20878g or ZYRO0C15202g or ZYRO0D04246g or ZYRO0F07766g.
- 2 H(+) + dTDP + UMP(2-) <=> uridine + dTTP(3-) in the intracellular. dTTP:uridine 5'-phosphotransferase (EC 2.7.1.48), encoded by ZYRO0D09020g.
- H(+) + dTDP + ATP <=> dTTP(3-) + ADP in the intracellular. ATP:dTDP phosphotransferase (EC 2.7.4.6), encoded by ZYRO0F00814g.
- H2O + dTTP(3-) <=> H(+) + dTDP + phosphate in the intracellular. dTTP nucleotidohydrolase (EC 3.6.1.15, 3.6.1.39, 3.6.1.5), encoded by ZYRO0D09570g.
- H(+) + dADP + UMP(2-) <=> dATP + uridine in the intracellular. dATP:uridine 5'-phosphotransferase (EC 2.7.1.48), encoded by ZYRO0D09020g.
- 2 H(+) + dGDP + UMP(2-) <=> uridine + dGTP(3-) in the intracellular. dGTP:uridine 5'-phosphotransferase (EC 2.7.1.48), encoded by ZYRO0D09020g.
- 2 H(+) + dUDP + UMP(2-) <=> uridine + dUTP(3-) in the intracellular. dUTP:uridine 5'-phosphotransferase (EC 2.7.1.48), encoded by ZYRO0D09020g.
- H(+) + ATP + dUDP <=> dUTP(3-) + ADP in the intracellular. ATP:dUDP phosphotransferase (EC 2.7.4.6), encoded by ZYRO0F00814g.
- H2O + uridine <=> uracil + beta-D-ribose in the intracellular. Uridine ribohydrolase (EC 3.2.2.3), encoded by ZYRO0D11660g.
- 2'-deoxyuridine + phosphate <=> uracil + 2-deoxy-alpha-D-ribose 1-phosphate(2-) in the intracellular. deoxyuridine:orthophosphate 2-deoxy-D-ribosyltransferase (EC 2.4.2.1, 2.4.2.2, 2.4.2.23, 2.4.2.4), encoded by ZYRO0F11462g.
- H(+) + H2O + 2'-deoxycytidine <=> NH4(+) + 2'-deoxyuridine in the intracellular. Deoxycytidine aminohydrolase (EC 3.5.4.14, 3.5.4.5), encoded by ZYRO0C04136g.
- H(+) + H2O + 5-methylcytosine <=> NH4(+) + thymine in the intracellular. 5-Methylcytosine aminohydrolase (EC 3.5.4.1), encoded by ZYRO0C16148g.
- H(+) + UDP + ATP <=> UTP (3-) + ADP in the intracellular. ATP:UDP phosphotransferase (EC 2.7.4.6), encoded by ZYRO0F00814g.
- H(+) + H(+) + UDP + phosphate <=> UTP (3-) + H2O in the intracellular. UTP phosphohydrolase (EC 3.1.3.31, 3.1.3.8, 3.6.1.15, 3.6.1.28, 3.6.1.3, 3.6.1.39, 3.6.1.5, 3.6.1.6, 3.6.1.9, 3.6.3.44, 3.6.4.1, 3.6.4.12, 3.6.4.13, 3.6.4.2, 3.6.4.8, 3.6.4.9), encoded by ZYRO0D09570g.
- H(+) + ATP + dCDP <=> dCTP(3-) + ADP in the intracellular. ATP:dCDP phosphotransferase (EC 2.7.4.6), encoded by ZYRO0F00814g.
- orotate + a quinol <=> a quinone + (S)-dihydroorotate in the intracellular. (S)-dihydroorotate:quinone oxidoreductase (EC 1.3.5.2), encoded by ZYRO0C08998g or ZYRO0D00396g.
- H(+) + NADH(2-) + orotate <=> (S)-dihydroorotate + NAD(+) in the intracellular. (S)-dihydroorotate:NAD+ oxidoreductase (EC 1.3.1.14, 1.3.3.2, 1.3.99.11), encoded by ZYRO0C08998g or ZYRO0D00396g.
- H2O + 5,6-dihydrouracil <=> H(+) + N-carbamoyl-beta-alaninate in the intracellular. 5,6-Dihydrouracil amidohydrolase (EC 3.5.2.2), encoded by ZYRO0F12364g.
- H2O + 5,6-dihydrothymine <=> H(+) + 3-ureido-isobutyrate in the intracellular. 5,6-Dihydrothymine amidohydrolase (EC 3.5.2.2), encoded by ZYRO0F12364g.
- H(+) + 3-oxopropanoate + NADPH <=> NADP(+) + 3-hydroxypropanoate in the intracellular. 3-hydroxypropionate:NADP+ oxidoreductase (EC 1.1.1.-, 1.1.1.298), encoded by ZYRO0A05742g.
- H(+) + thioredoxin disulfide + NADPH <=> thioredoxin + NADP(+) in the intracellular. NADPH:oxidized-thioredoxin oxidoreductase (EC 1.6.4.5, 1.8.1.9), encoded by ZYRO0A06292g.
- thioredoxin + UDP <=> thioredoxin disulfide + H2O + dUDP in the intracellular. 2'-Deoxyuridine 5'-diphosphate:oxidized-thioredoxin 2'-oxidoreductase (EC 1.17.4.1), encoded by ZYRO0C08514g or ZYRO0G14388g.
- thioredoxin + CDP <=> thioredoxin disulfide + H2O + dCDP in the intracellular. 2'-Deoxycytidine diphosphate:oxidized-thioredoxin 2'-oxidoreductase (EC 1.17.4.1), encoded by ZYRO0C08514g or ZYRO0G14388g.
- dCDP + ADP <=> dCMP(2-) + ATP in the intracellular. ATP:dCMP phosphotransferase (EC 2.7.4.14, 2.7.4.25, 2.7.4.-), encoded by ZYRO0D00528g.
- H2O + dCDP <=> H(+) + dCMP(2-) + phosphate in the intracellular. dCDP nucleotidohydrolase (EC 3.6.1.12, 3.6.1.15, 3.6.1.19, 3.6.1.6, 3.6.1.9), encoded by ZYRO0D00528g.
- H2O + CTP(3-) <=> H(+) + CDP + phosphate in the intracellular. CTP phosphohydrolase (EC 3.1.3.2, 3.1.3.8, 3.1.4.16, 3.1.4.37, 3.6.1.15, 3.6.1.28, 3.6.1.3, 3.6.1.5, 3.6.1.6, 3.6.1.9, 3.6.3.44, 3.6.4.1, 3.6.4.12, 3.6.4.13, 3.6.4.2, 3.6.4.8, 3.6.4.9), encoded by ZYRO0D09570g.
- H(+) + CDP + ATP <=> CTP(3-) + ADP in the intracellular. ATP:CDP phosphotransferase (EC 2.7.4.3, 2.7.4.6), encoded by ZYRO0F00814g.
- H2O + CDP <=> H(+) + CMP + phosphate in the intracellular. CDP phosphohydrolase (EC 3.1.3.2, 3.1.3.31, 3.1.4.16, 3.1.4.37, 3.6.1.15, 3.6.1.5, 3.6.1.6, 3.6.1.9, 3.6.4.9), encoded by ZYRO0D09570g.
- CDP + ADP <=> ATP + CMP in the intracellular. ATP:CMP phosphotransferase (EC 2.7.4.14, 2.7.4.25, 2.7.4.3), encoded by ZYRO0D00528g.

Genes: ZYRO0C08514g, ZYRO0G14388g, ZYRO0D03300g, ZYRO0F12276g, ZYRO0G18128g, ZYRO0B13464g, ZYRO0C08998g, ZYRO0D00396g, ZYRO0G13816g, ZYRO0A10582g, ZYRO0B06006g, ZYRO0B09878g, ZYRO0C07502g, ZYRO0C12364g, ZYRO0C13574g, ZYRO0D00814g, ZYRO0D00880g, ZYRO0D02178g, ZYRO0D02992g, ZYRO0D04510g, ZYRO0D04532g, ZYRO0D11726g, ZYRO0D11770g, ZYRO0D15796g, ZYRO0E02838g, ZYRO0E04114g, ZYRO0F01848g, ZYRO0F05918g, ZYRO0F06226g, ZYRO0F06644g, ZYRO0F09856g, ZYRO0F11066g, ZYRO0F11286g, ZYRO0F13728g, ZYRO0F15994g, ZYRO0G01892g, ZYRO0G05038g, ZYRO0G05786g, ZYRO0G08800g, ZYRO0F00814g, ZYRO0D00528g, ZYRO0G17776g, ZYRO0D09570g, ZYRO0G05698g, ZYRO0D09020g, ZYRO0D11660g, ZYRO0F12364g, ZYRO0C04136g, ZYRO0C16148g, ZYRO0A06292g, ZYRO0A07524g, ZYRO0B09592g, ZYRO0D01166g, ZYRO0D06864g, ZYRO0D15114g, ZYRO0E02948g, ZYRO0E06292g, ZYRO0F01738g, ZYRO0F16412g, ZYRO0G13200g, ZYRO0G20878g, ZYRO0C15202g, ZYRO0D04246g, ZYRO0F07766g, ZYRO0G04972g, ZYRO0D15356g, ZYRO0G04554g, ZYRO0F11462g, ZYRO0A11704g, ZYRO0E03366g, ZYRO0A05742g